One subsystem of model_modified (SysBioChalmers/EnzymeConstrained_humanModels), a genome-scale metabolic model of Homo sapiens: 3 reactions.

1. Formation of Triglycerides in Adipocytes
   2 H2O + 2 linoleoyl-CoA + 2 oleoyl-CoA + palmitoyl-CoA + 2 sn-glycerol-3-phosphate + stearoyl-CoA => 6 CoA + 2 Pi + 2 TAG-VLDL pool  (cytosol)
   Evidence: PMID 6650449, 8685239, 16446749 Closed in the default model.

2. Formation of Triglycerides in Adipocytes, Nonessential Fas
   2 H2O + myristoyl-CoA + 2 oleoyl-CoA + palmitoleoyl-CoA + palmitoyl-CoA + 2 sn-glycerol-3-phosphate + stearoyl-CoA => 6 CoA + 2 Pi + 2 TAG-VLDL pool  (cytosol)
   Evidence: PMID 6650449, 8685239, 16446749 Closed in the default model.

3. Formation of Triglycerides in Adipocytes, Essential Fas
   (4Z,7Z,10Z,13Z,16Z,19Z)-docosahexaenoyl-CoA + (5Z,8Z,11Z,14Z,17Z)-eicosapentaenoyl-CoA + arachidonyl-CoA + 2 H2O + linolenoyl-CoA + linoleoyl-CoA + 2 sn-glycerol-3-phosphate => 5 CoA + 2 Pi + 2 TAG-VLDL pool  (cytosol)
   Evidence: PMID 6650449, 8685239, 16446749 Closed in the default model.

Subsystem: Triglycerides formation